Gut microbiome atlas model msp_0711c: Glycolysis / Gluconeogenesis
Organism: Rikenella microfusus (metagenomic species pangenome msp_0711c)
18 reactions.
The model file names no subsystems; reactions are grouped by the subsystem or pathway that their identifiers have in BiGG, VMH, KEGG or MetaCyc, so a group may be only a fragment of its pathway.

1. ATP:oxaloacetate carboxy-lyase (transphosphorylating), EC 4.1.1.49
   ATP + Oxaloacetate + H+ => ADP + CO2 + Phosphoenolpyruvate  (cytosol)

2. ATP:pyruvate O2-phosphotransferase, EC 2.7.1.40
   ADP + Phosphoenolpyruvate => ATP + Pyruvate  (cytosol)

3. pyruvate:thiamin diphosphate acetaldehydetransferase, EC 1.2.4.1, 2.2.1.6, 4.1.1.1
   Pyruvate + TPP + H+ => CO2 + 2-Hydroxyethyl-ThPP  (cytosol)

4. pyruvate:ferredoxin 2-oxidoreductase (CoA-acetylating), EC 1.2.7.1
   CoA + Pyruvate + 2 Oxidizedferredoxin => CO2 + Acetyl-CoA + 2 H+ + 2 Reducedferredoxin  (cytosol)

5. acetyl-CoA:enzyme N6-(dihydrolipoyl)lysine S-acetyltransferase, EC 2.3.1.12
   Acetyl-CoA + Dihydrolipoamide <=> CoA + S-Acetyldihydrolipoamide  (cytosol)

6. 2-Phospho-D-glycerate hydro-lyase, EC 4.2.1.11
   2-Phospho-D-glycerate <=> H2O + Phosphoenolpyruvate  (cytosol)

7. alpha-D-Glucose 1-phosphate 1,6-phosphomutase, EC 5.4.2.2, 5.4.2.5
   Glucose-1-phosphate <=> D-glucose-6-phosphate  (cytosol)

8. alpha-D-Glucose 6-phosphate ketol-isomerase, EC 5.1.3.15, 5.3.1.9
   D-glucose-6-phosphate <=> beta-D-Glucose 6-phosphate  (cytosol)

9. beta-D-Glucose 6-phosphate ketol-isomerase, EC 5.3.1.9
   beta-D-Glucose 6-phosphate <=> D-fructose-6-phosphate  (cytosol)

10. D-Glyceraldehyde-3-phosphate ketol-isomerase, EC 5.3.1.1
   Glyceraldehyde3-phosphate <=> Glycerone-phosphate  (cytosol)

11. D-Glyceraldehyde-3-phosphate:NAD+ oxidoreductase(phosphorylating), EC 1.2.1.12, 1.2.1.13, 1.2.1.59
   NAD + Phosphate + Glyceraldehyde3-phosphate <=> NADH + 1,3-Bisphospho-D-glycerate  (cytosol)

12. ATP:3-phospho-D-glycerate 1-phosphotransferase, EC 2.7.2.3
   ADP + 1,3-Bisphospho-D-glycerate => ATP + H+ + 3-Phosphoglycerate  (cytosol)

13. 2-Phospho-D-glycerate 2,3-phosphomutase, EC 5.4.2.1, 5.4.2.4
   2-Phospho-D-glycerate <=> 3-Phosphoglycerate  (cytosol)

14. alpha-D-Glucose 1-epimerase, EC 5.1.3.3
   D-Glucose <=> beta-D-Glucose  (cytosol)

15. ATP:D-glucose 6-phosphotransferase, EC 2.7.1.1, 2.7.1.2
   ATP + beta-D-Glucose => ADP + beta-D-Glucose 6-phosphate  (cytosol)

16. alcohol dehydrogenase, forward rxn (ethanol -> acetaldehyde), EC 1.1.99.8, 1.1.1.1
   Pyrroloquinoline-quinone + Ethanol => Acetaldehyde + PQQH2  (cytosol)

17. Acetaldehyde:NAD+ oxidoreductase, EC 1.2.1.3, 1.2.1.5
   H2O + NAD + Acetaldehyde => NADH + Acetate + 2 H+  (cytosol)

18. Acetaldehyde:NADP+ oxidoreductase, EC 1.2.1.3, 1.2.1.5, 1.2.1.4
   H2O + NADP + Acetaldehyde => NADPH + Acetate + 2 H+  (cytosol)